Organism: Mus musculus
Category: Metabolic

Summary:
A triglyceride (TG, triacylglycerol, TAG, or triacylglyceride) is an ester derived from glycerol and three fatty acids. Triglycerides are the main constituents of body fat in humans and other animals, as well as vegetable fat. They are also present in the blood to enable the bidirectional transference of adipose fat and blood glucose from the liver, and are a major component of human skin oils (Wikipedia). De novo biosynthesis of triglycerides is also known as the phosphatidic acid pathway, and it is mainly associated with the liver and adipose tissue. All membrane-localized enzymes are coloured dark green in the image. First, dihydroxyacetone phosphate (or glycerone phosphate) from glycolysis is used by the cytosolic enzyme glycerol-3-phosphate dehydrogenase [NAD(+)] to synthesize sn-glycerol 3-phosphate. Second, the mitochondrial outer membrane enzyme glycerol-3-phosphate acyltransferase esterifies an acyl-group to the sn-1 position of sn-glycerol 3-phosphate to form 1-acyl-sn-glycerol 3-phosphate (lysophosphatidic acid or LPA). The next three steps are localized to the endoplasmic reticulum membrane. The enzyme 1-acyl-sn-glycerol-3-phosphate acyltransferase converts LPA into phosphatidic acid (1,2-diacyl-sn-glycerol 3-phosphate) by esterifying an acyl-group to the sn-2 position of the glycerol backbone. Next, magnesium-dependent phosphatidate phosphatase catalyzes the conversion of phosphatidic acid into diacylglycerol. Last, the enzyme diacylglycerol O-acyltransferase synthesizes triacylglycerol from diacylglycerol and a fatty acyl-CoA.

Reactions:
1. NADH + Dihydroxyacetone phosphate + Hydrogen Ion => NAD + Glycerol 3-phosphate; catalysed by Glycerol-3-phosphate dehydrogenase [NAD(+)], cytoplasmic (Gpd1)
2. Docosanoyl-CoA + Glycerol 3-phosphate => Coenzyme A + LPA(22:0/0:0); catalysed by Glycerol-3-phosphate acyltransferase 1, mitochondrial (Gpam)
3. Transport: LPA(22:0/0:0) [Mitochondrial Outer Membrane] => LPA(22:0/0:0) [Endoplasmic Reticulum Membrane]
4. Anteisotridecanoyl-CoA + LPA(22:0/0:0) => Coenzyme A + PA(22:0/a-13:0); catalysed by 1-acyl-sn-glycerol-3-phosphate acyltransferase beta (Agpat2)
5. PA(22:0/a-13:0) + Water => Phosphate + DG(22:0/a-13:0/0:0); catalysed by Phosphatidate phosphatase LPIN1 (Lpin1)
6. Isotridecanoyl-CoA + DG(22:0/a-13:0/0:0) => Coenzyme A + TG(22:0/a-13:0/i-13:0); catalysed by Diacylglycerol O-acyltransferase 1 (Dgat1)

Linked pathways:
Glycolysis via Dihydroxyacetone phosphate

Proteins:
Diacylglycerol O-acyltransferase 1 (Dgat1, Q9Z2A7); Glycerol-3-phosphate acyltransferase 1, mitochondrial (Gpam, Q61586); Phosphatidate phosphatase LPIN1 (Lpin1, Q91ZP3); 1-acyl-sn-glycerol-3-phosphate acyltransferase beta (Agpat2, Q8K3K7); Glycerol-3-phosphate dehydrogenase [NAD(+)], cytoplasmic (Gpd1, P13707)

Metabolites:
Anteisotridecanoyl-CoA; Coenzyme A; DG(22:0/a-13:0/0:0); Dihydroxyacetone phosphate; Docosanoyl-CoA; Glycerol 3-phosphate; Hydrogen Ion; Isotridecanoyl-CoA; LPA(22:0/0:0); NAD; NADH; PA(22:0/a-13:0); Phosphate; TG(22:0/a-13:0/i-13:0); Water

Pathway: De Novo Triacylglycerol Biosynthesis TG(22:0/a-13:0/i-13:0) (SMP0102607, PW103647)